blankName (saracardoso/Metabolic_Models): Transport reactions (part 12 of 22)
Organism: Homo sapiens
4034 reactions and 586 genes.

1852. MAR08864
   14-hydroxytetradecanoic acid [cytosol] → 14-hydroxytetradecanoic acid [extracellular]
   MetaNetX MNXR105222 Closed in the default model.

1853. MAR08865
   16-hydroxyhexadecanoic acid [cytosol] → 16-hydroxyhexadecanoic acid [extracellular]
   MetaNetX MNXR105220 Closed in the default model.

1854. MAR08866
   19-hydroxytestosterone [cytosol] ⇌ 19-hydroxytestosterone [extracellular]
   MetaNetX MNXR105221

1855. MAR08869
   aflatoxin B1-exo-8,9-epoxide [cytosol] ⇌ aflatoxin B1-exo-8,9-epoxide [extracellular]
   MetaNetX MNXR97869

1856. MAR08870
   estradiol-17beta [cytosol] ⇌ estradiol-17beta [extracellular]
   MetaNetX MNXR97956

1857. MAR08873
   IV3NeuAc,III3Fuc-nLc4Cer [cytosol] ⇌ IV3NeuAc,III3Fuc-nLc4Cer [extracellular]
   MetaNetX MNXR99684

1858. MAR08878
   globoside [cytosol] ⇌ globoside [extracellular]
   MetaNetX MNXR100060

1859. MAR08881
   GD1beta [cytosol] ⇌ GD1beta [extracellular]
   MetaNetX MNXR100081

1860. MAR08883
   GD1c [cytosol] ⇌ GD1c [extracellular]
   MetaNetX MNXR100084

1861. MAR08889
   betaine [extracellular] + 2 Na+ [extracellular] → betaine [cytosol] + 2 Na+ [cytosol]
   Genes: SLC6A12 Closed in the default model.

1862. MAR08892, EC 3.6.3.10
   ATP [cytosol] + H2O [cytosol] + K+ [extracellular] → ADP [cytosol] + H+ [cytosol] + K+ [cytosol] + Pi [cytosol]
   Genes: (ATP4A and ATP4B) or (ATP12A and ATP4B)
   MetaNetX MNXR100657 Closed in the default model.

1863. MAR08893
   glycerate [cytosol] → glycerate [extracellular]

1864. MAR08896
   GP1calpha [cytosol] ⇌ GP1calpha [extracellular]
   MetaNetX MNXR100394

1865. MAR08898
   GP1c [cytosol] → GP1c [extracellular]
   MetaNetX MNXR100396 Closed in the default model.

1866. MAR08899
   GQ1balpha [cytosol] ⇌ GQ1balpha [extracellular]
   MetaNetX MNXR100424

1867. MAR08901
   GQ1b [cytosol] ⇌ GQ1b [extracellular]
   MetaNetX MNXR100426

1868. MAR08903
   GT1a [cytosol] ⇌ GT1a [extracellular]
   MetaNetX MNXR100439

1869. MAR08905
   4-hydroxy-17beta-estradiol [cytosol] ⇌ 4-hydroxy-17beta-estradiol [extracellular]
   MetaNetX MNXR100610

1870. MAR08907
   4-hydroxyphenylacetate [cytosol] ⇌ 4-hydroxyphenylacetate [extracellular]
   Rhea 33178, 33175; MetaNetX MNXR95054

1871. MAR08913
   lactose [Golgi apparatus] → lactose [cytosol]
   MetaNetX MNXR101027 Closed in the default model.

1872. MAR08763
   lactose [cytosol] → lactose [lysosome]
   MetaNetX MNXR101027 Closed in the default model.

1873. MAR08925
   Na+ [extracellular] + NH3 [cytosol] → Na+ [cytosol] + NH3 [extracellular]
   Genes: SLC9A3 or SLC9A1 or SLC9A2
   MetaNetX MNXR101916 Closed in the default model.

1874. MAR08927
   (1R,2S)-naphthalene 1,2-oxide [cytosol] ⇌ (1R,2S)-naphthalene 1,2-oxide [extracellular]
   MetaNetX MNXR102194

1875. MAR08931
   progesterone [cytosol] ⇌ progesterone [extracellular]
   MetaNetX MNXR103168

1876. MAR09173
   XTP [cytosol] ⇌ XTP [extracellular]

1877. MAR09175
   itaconate [cytosol] → itaconate [extracellular] Closed in the default model.

1878. MAR09176
   estriol [cytosol] ⇌ estriol [extracellular]

1879. MAR09182
   D-arginine [cytosol] ⇌ D-arginine [extracellular]

1880. MAR09183
   ADP-glucose [cytosol] ⇌ ADP-glucose [extracellular]

1881. MAR09184
   ADP-mannose [cytosol] ⇌ ADP-mannose [extracellular]

1882. MAR09185
   D-ribulose [cytosol] ⇌ D-ribulose [extracellular]

1883. MAR09187
   glucose-1,6-bisphosphate [cytosol] ⇌ glucose-1,6-bisphosphate [extracellular]

1884. MAR09188
   hyodeoxycholate [cytosol] ⇌ hyodeoxycholate [extracellular]

1885. MAR09189
   glycodeoxycholate [cytosol] → glycodeoxycholate [extracellular] Closed in the default model.

1886. MAR09193
   agmatine [cytosol] ⇌ agmatine [extracellular]
   Genes: SLC22A2

1887. MAR09608
   lipoic acid [extracellular] + 2 Na+ [extracellular] → lipoic acid [cytosol] + 2 Na+ [cytosol]
   Genes: SLC5A6

1888. MAR09610
   Na+ [extracellular] + succinate [extracellular] → Na+ [cytosol] + succinate [cytosol]
   Genes: SLC13A2

1889. MAR09636
   L-iduronic acid [cytosol] → L-iduronic acid [extracellular]

1890. MAR09638
   4-aminobutanal [cytosol] → 4-aminobutanal [extracellular] Closed in the default model.

1891. MAR09639
   alloxan [cytosol] → alloxan [extracellular] Closed in the default model.

1892. MAR09641
   sphingosine [cytosol] ⇌ sphingosine [extracellular]

1893. MAR09642
   ADP-ribose-2-phosphate [cytosol] → ADP-ribose-2-phosphate [extracellular] Closed in the default model.

1894. MAR09643
   G00040 [cytosol] ⇌ G00040 [extracellular]

1895. MAR09644
   G00079 [cytosol] ⇌ G00079 [extracellular]

1896. MAR09645
   G00082 [cytosol] → G00082 [extracellular] Closed in the default model.

1897. MAR09647
   V3(NeuAc)2-Gb5Cer [cytosol] ⇌ V3(NeuAc)2-Gb5Cer [extracellular]

1898. MAR09651
   G00086 [cytosol] ⇌ G00086 [extracellular]

1899. MAR09652
   homovanillate [cytosol] → homovanillate [extracellular] Closed in the default model.

1900. MAR09656
   4-hydroxyretinoic acid [cytosol] → 4-hydroxyretinoic acid [extracellular] Closed in the default model.

1901. MAR09657
   3-deoxy-D-glycero-D-galacto-2-nonulosonic acid [cytosol] ⇌ 3-deoxy-D-glycero-D-galacto-2-nonulosonic acid [extracellular]

1902. MAR09659
   eumelanin [cytosol] → eumelanin [extracellular] Closed in the default model.

1903. MAR09720
   dolichol [cytosol] → dolichol [extracellular] Closed in the default model.

1904. MAR09728
   glycogen [cytosol] ⇌ glycogen [extracellular]

1905. MAR04312
   D-glucitol [cytosol] ⇌ D-glucitol [extracellular]
   Genes: ARCN1 or COPE or COPA or COPB1 or COPG2 or COPG1 or COPB2

1906. MAR08430
   creatine-phosphate [mitochondria] → creatine-phosphate [cytosol]
   MetaNetX MNXR102417 Closed in the default model.

1907. Transport of Creatine Phosphate, Extracellular (Assumed Diffusion) (MAR09927)
   creatine-phosphate [cytosol] ⇌ creatine-phosphate [extracellular]

1908. MAR08070
   (S)-3-sulfolactate [mitochondria] → (S)-3-sulfolactate [cytosol]

1909. MAR08071
   (S)-3-sulfolactate [cytosol] → (S)-3-sulfolactate [extracellular]
   MetaNetX MNXR104441

1910. MAR09015
   SAM [cytosol] → SAM [mitochondria]
   Genes: SLC25A26
   Evidence: PMID 14674884

1911. MAR09019
   CDP [cytosol] → CDP [mitochondria]

1912. MAR00166
   pentanoyl-CoA [cytosol] ⇌ pentanoyl-CoA [mitochondria]

1913. MAR00172
   heptanoyl-CoA [cytosol] → heptanoyl-CoA [mitochondria] Closed in the default model.

1914. MAR00175
   octanoyl-CoA [cytosol] → octanoyl-CoA [mitochondria] Closed in the default model.

1915. MAR00178
   nonanoyl-CoA [cytosol] → nonanoyl-CoA [mitochondria] Closed in the default model.

1916. MAR00182
   decanoyl-CoA [cytosol] → decanoyl-CoA [mitochondria] Closed in the default model.

1917. MAR00185
   undecanoyl-CoA [cytosol] → undecanoyl-CoA [mitochondria] Closed in the default model.

1918. MAR00578
   acyl-CoA pool [cytosol] → acyl-CoA pool [mitochondria]
   Evidence: PMID 1550861

1919. MAR00587
   CL pool [cytosol] ⇌ CL pool [mitochondria]

1920. MAR00962
   5(S)-HPETE [cytosol] ⇌ 5(S)-HPETE [mitochondria]

1921. MAR01145
   5-oxo-6-trans-LTB4 [cytosol] ⇌ 5-oxo-6-trans-LTB4 [mitochondria]

1922. MAR01173
   3-oxo-10(R)-hydroxy-octadeca-(6E,8E,12Z)-trienoate [cytosol] ⇌ 3-oxo-10(R)-hydroxy-octadeca-(6E,8E,12Z)-trienoate [mitochondria]

1923. MAR01187
   5-oxo-(6E)-12-epi-LTB4 [cytosol] ⇌ 5-oxo-(6E)-12-epi-LTB4 [mitochondria]

1924. MAR01215
   3-oxo-10(S)-hydroxy-octadeca-(6E,8E,12Z)-trienoate [cytosol] ⇌ 3-oxo-10(S)-hydroxy-octadeca-(6E,8E,12Z)-trienoate [mitochondria]

1925. MAR01243
   20-COOH-10,11-dihydro-LTB4 [cytosol] ⇌ 20-COOH-10,11-dihydro-LTB4 [mitochondria]

1926. MAR01267
   10,11-dihydro-LTB4-CoA [cytosol] → 10,11-dihydro-LTB4-CoA [mitochondria] Closed in the default model.

1927. MAR01284
   10,11-dihydro-12-epi-LTB4 [cytosol] ⇌ 10,11-dihydro-12-epi-LTB4 [mitochondria]

1928. MAR01572
   HMG-CoA [cytosol] ⇌ HMG-CoA [mitochondria]
   MetaNetX MNXR100661

1929. MAR01602
   5beta-cholestan-3alpha,7alpha,12alpha-triol [cytosol] ⇌ 5beta-cholestan-3alpha,7alpha,12alpha-triol [mitochondria]
   Evidence: PMID 12543708
   MetaNetX MNXR105242, MNXR125293

1930. MAR01925
   cholesterol-STAR [cytosol] → cholesterol-STAR [mitochondria] Closed in the default model.

1931. MAR01930
   isocaproic-aldehyde [mitochondria] → isocaproic-aldehyde [cytosol]
   MetaNetX MNXR125315

1932. MAR08100
   isocaproic-aldehyde [cytosol] ⇌ isocaproic-aldehyde [extracellular]
   MetaNetX MNXR95036

1933. MAR01936
   pregnenolone [cytosol] ⇌ pregnenolone [mitochondria]
   MetaNetX MNXR103167

1934. MAR01994
   11-deoxycortisol [cytosol] → 11-deoxycortisol [mitochondria]
   Evidence: PMID 15583024
   MetaNetX MNXR125313 Closed in the default model.

1935. MAR01997
   cortisol [cytosol] ⇌ cortisol [mitochondria]
   MetaNetX MNXR125314

1936. MAR02008
   11-deoxycorticosterone [cytosol] → 11-deoxycorticosterone [mitochondria]
   Evidence: PMID 15583024
   MetaNetX MNXR125312

1937. MAR02012
   aldosterone [mitochondria] → aldosterone [cytosol]

1938. MAR02013
   aldosterone [cytosol] ⇌ aldosterone [extracellular]

1939. MAR02065
   estrone-2,3-quinone [cytosol] ⇌ estrone-2,3-quinone [mitochondria]

1940. MAR02080
   estrone-3,4-quinone [cytosol] ⇌ estrone-3,4-quinone [mitochondria]

1941. MAR02094
   17beta-estradiol-3,4-quinone [cytosol] + H+ [inner mitochondria] → 17beta-estradiol-3,4-quinone [mitochondria] + H+ [mitochondria]

1942. MAR02105
   17beta-estradiol-2,3-quinone [cytosol] ⇌ 17beta-estradiol-2,3-quinone [mitochondria]

1943. MAR03762
   2-methyl-3-oxopropanoate [cytosol] ⇌ 2-methyl-3-oxopropanoate [mitochondria]

1944. MAR03789
   methylmalonate [cytosol] ⇌ methylmalonate [mitochondria]

1945. MAR03818
   L-glutamate 5-semialdehyde [cytosol] ⇌ L-glutamate 5-semialdehyde [mitochondria]

1946. MAR03946
   H2O2 [cytosol] → H2O2 [mitochondria]
   MetaNetX MNXR98640 Closed in the default model.

1947. MAR03954
   aminoacetone [mitochondria] → aminoacetone [cytosol]
   MetaNetX MNXR95150

1948. Assumed Passive Diffusion into Extracellular Space (MAR11955)
   aminoacetone [extracellular] ⇌ aminoacetone [cytosol]

1949. MAR04205
   thiamin-PP [cytosol] + H+ [inner mitochondria] → H+ [mitochondria] + thiamin-PP [mitochondria] Closed in the default model.

1950. MAR04266
   nicotinamide D-ribonucleotide [cytosol] → nicotinamide D-ribonucleotide [mitochondria] Closed in the default model.

1951. MAR04684
   phenylacetaldehyde [cytosol] + H+ [inner mitochondria] → H+ [mitochondria] + phenylacetaldehyde [mitochondria] Closed in the default model.

1952. MAR04720
   pantetheine [cytosol] ⇌ pantetheine [mitochondria]
   MetaNetX MNXR105410

1953. MAR04729
   N-pantothenoylcysteine [cytosol] ⇌ N-pantothenoylcysteine [mitochondria]
   MetaNetX MNXR105422

1954. MAR04738
   2-aminoadipate 6-semialdehyde [cytosol] + L-2-aminoadipate [mitochondria] → 2-aminoadipate 6-semialdehyde [mitochondria] + L-2-aminoadipate [cytosol]
   MetaNetX MNXR106331 Closed in the default model.

1955. MAR04754
   protoporphyrinogen IX [cytosol] → protoporphyrinogen IX [mitochondria]
   Genes: ABCB6
   MetaNetX MNXR103127

1956. MAR04756
   protoporphyrin [cytosol] → protoporphyrin [mitochondria]
   Genes: ABCB6 Closed in the default model.

1957. MAR04760
   heme [cytosol] ⇌ heme [mitochondria]
   Genes: ABCB6
   Evidence: PMID 17785948
   MetaNetX MNXR102625

1958. MAR04843
   GDP [cytosol] + GTP [mitochondria] → GDP [mitochondria] + GTP [cytosol]
   Genes: ALDH3A1 or ALDH3B2 or ALDH1A3
   Evidence: PMID 11078702
   MetaNetX MNXR105390 Closed in the default model.

1959. MAR04850
   dUMP [mitochondria] → dUMP [cytosol]
   Evidence: PMID 12657464, 14519855, 16194150
   MetaNetX MNXR97813 Closed in the default model.

1960. MAR07859
   dUMP [cytosol] ⇌ dUMP [nucleus]
   MetaNetX MNXR97813

1961. MAR04870
   malonate [cytosol] + Pi [mitochondria] → malonate [mitochondria] + Pi [cytosol]
   Genes: SLC25A10
   Evidence: PMID 14598172, 10585886, 4424886, 4441366, 5099217, 8329439
   MetaNetX MNXR105397

1962. MAR04874
   NH3 [cytosol] → NH3 [mitochondria]
   Evidence: PMID 3888072
   MetaNetX MNXR101950 Closed in the default model.

1963. MAR04888
   H2O [cytosol] → H2O [mitochondria]
   Genes: AQP8
   Evidence: PMID 3888072, 4684694
   Rhea 29670, 29667; MetaNetX MNXR98641 Closed in the default model.

1964. MAR04898
   O2 [cytosol] ⇌ O2 [mitochondria]
   MetaNetX MNXR102090

1965. MAR04905
   ATP [cytosol] + Pi [mitochondria] → ATP [mitochondria] + Pi [cytosol]
   Evidence: PMID 8132483
   MetaNetX MNXR105401 Closed in the default model.

1966. MAR04914
   CoA [cytosol] ⇌ CoA [mitochondria]
   Genes: SLC25A16 or SLC25A42
   Evidence: PMID 14598172, 19429682
   MetaNetX MNXR96815

1967. MAR04922
   CO2 [cytosol] → CO2 [mitochondria]
   Evidence: PMID 3888072, 911815
   MetaNetX MNXR96810 Closed in the default model.

1968. MAR04951
   urea [cytosol] → urea [mitochondria]
   Genes: AQP9
   Evidence: PMID 10505683, 10747366, 11546670, 12571750, 12856182, 8514890, 9124577
   Rhea 32802, 32799; MetaNetX MNXR105156 Closed in the default model.

1969. MAR04979
   thymine [cytosol] → thymine [mitochondria]
   Evidence: PMID 12838422, 168203, 3728675, 8438778, 12006583, 14747464, 16595656, 17187757, 17279066, 6778226, 7479738, 7419607, 1260500
   MetaNetX MNXR104853

1970. MAR04998
   dGMP [mitochondria] → dGMP [cytosol]
   MetaNetX MNXR97322 Closed in the default model.

1971. MAR05014
   dihydrothymine [mitochondria] → dihydrothymine [cytosol]
   Evidence: PMID 1260500
   MetaNetX MNXR105411

1972. Transport of 5, 6-Dihydrothymine, Sodium Symport (MAR09981), EC 3.1.1.4
   dihydrothymine [cytosol] + Na+ [cytosol] → Na+ [extracellular] + dihydrothymine [extracellular] Closed in the default model.

1973. Transport of 5, 6-Dihydrothymine, Diffusion (MAR09982), EC 3.1.1.4
   dihydrothymine [cytosol] → dihydrothymine [extracellular] Closed in the default model.

1974. MAR05022
   NH4+ [cytosol] → NH4+ [mitochondria]
   Genes: RHAG or RHBG or RHCG
   Rhea 28750, 28747; MetaNetX MNXR101950 Closed in the default model.

1975. MAR05036
   guanosine [mitochondria] → guanosine [cytosol]
   Genes: SLC29A1
   Evidence: PMID 12838422, 12006583, 14747464, 16595656, 17187757, 17279066, 7479738
   MetaNetX MNXR100433

1976. MAR05037
   guanosine [cytosol] ⇌ guanosine [extracellular]
   Genes: SLC29A1 or SLC29A2
   Evidence: PMID 12838422, 12006583, 14747464, 16595656, 17187757, 17279066, 7479738
   MetaNetX MNXR100433

1977. MAR05129
   guanosine [extracellular] + Na+ [extracellular] → guanosine [cytosol] + Na+ [cytosol]
   Genes: SLC28A2 or SLC28A3
   Evidence: PMID 12856181, 10772724
   MetaNetX MNXR100435 Closed in the default model.

1978. MAR07729
   guanosine [cytosol] ⇌ guanosine [lysosome]
   Genes: SLC29A3
   MetaNetX MNXR100433

1979. MAR06360
   guanosine [extracellular] + 2 Na+ [extracellular] → guanosine [cytosol] + 2 Na+ [cytosol]
   Genes: SLC28A3
   Evidence: PMID 12856181
   MetaNetX MNXR100436 Closed in the default model.

1980. Guanosine Transport in via Proton Symport Reversible (MAR09889)
   guanosine [extracellular] + H+ [extracellular] → guanosine [cytosol] + H+ [cytosol]
   Genes: SLC28A3
   Rhea 29586, 29583; MetaNetX MNXR100434 Closed in the default model.

1981. MAR05043
   Pi [cytosol] + H+ [inner mitochondria] → H+ [mitochondria] + Pi [mitochondria]
   Genes: SLC25A3
   Evidence: PMID 14598172, 18406340, 2670944, 8132483
   MetaNetX MNXR102872

1982. MAR05222
   mitoApo-[ACP] [cytosol] → mitoApo-[ACP] [mitochondria] Closed in the default model.

1983. MAR05225
   STAR [mitochondria] → STAR [cytosol] Closed in the default model.

1984. MAR05224
   STAR [cytosol] → STAR [lysosome] Closed in the default model.

1985. MAR05304
   dTMP [cytosol] ⇌ dTMP [mitochondria]
   Evidence: PMID 17124168
   MetaNetX MNXR97806

1986. MAR05361
   propanoyl-CoA [cytosol] → propanoyl-CoA [mitochondria]
   MetaNetX MNXR103102 Closed in the default model.

1987. MAR06328
   ADP [cytosol] + ATP [mitochondria] ⇌ ADP [mitochondria] + ATP [cytosol]
   Genes: SLC25A5 or SLC25A4 or SLC25A6
   Evidence: PMID 1459, 18406340, 8132483, 14598172
   Rhea 35002, 34999; KEGG R00124; MetaNetX MNXR96123

1988. MAR06338
   ATP [mitochondria] + dATP [cytosol] → ATP [cytosol] + dATP [mitochondria]
   Genes: SLC25A19
   Evidence: PMID 14598172
   MetaNetX MNXR97645

1989. MAR06339
   ATP [mitochondria] + dGTP [cytosol] → ATP [cytosol] + dGTP [mitochondria]
   Genes: SLC25A19
   Evidence: PMID 14598172
   MetaNetX MNXR97670

1990. MAR06340
   ATP [mitochondria] + dUTP [cytosol] → ATP [cytosol] + dUTP [mitochondria]
   Genes: SLC25A19
   Evidence: PMID 14598172
   MetaNetX MNXR97656

1991. MAR06341
   ADP [mitochondria] + dATP [cytosol] → ADP [cytosol] + dATP [mitochondria]
   Genes: SLC25A19
   Evidence: PMID 14598172
   MetaNetX MNXR97638

1992. MAR06342
   ADP [mitochondria] + dGTP [cytosol] → ADP [cytosol] + dGTP [mitochondria]
   Genes: SLC25A19
   Evidence: PMID 14598172
   MetaNetX MNXR97671

1993. MAR06343
   ADP [mitochondria] + dUTP [cytosol] → ADP [cytosol] + dUTP [mitochondria]
   Genes: SLC25A19
   Evidence: PMID 14598172
   MetaNetX MNXR97655

1994. MAR06438
   3-carboxy-alpha-chromanol [cytosol] ⇌ 3-carboxy-alpha-chromanol [mitochondria]

1995. MAR06454
   gamma-carboxyethyl-hydroxychroman [mitochondria] → gamma-carboxyethyl-hydroxychroman [cytosol]

1996. MAR06469
   13-carboxy-gamma-tocopherol [cytosol] → 13-carboxy-gamma-tocopherol [mitochondria]

1997. MAR06513
   FAD [mitochondria] + FADH2 [cytosol] → FAD [cytosol] + FADH2 [mitochondria]
   MetaNetX MNXR105454 Closed in the default model.

1998. MAR06517
   hydrogen-cyanide [cytosol] ⇌ hydrogen-cyanide [mitochondria]
   MetaNetX MNXR96957

1999. MAR06890
   4-hydroxybenzoate [cytosol] ⇌ 4-hydroxybenzoate [mitochondria]

2000. MAR06902
   all-trans-decaprenyl-diphosphate [cytosol] ⇌ all-trans-decaprenyl-diphosphate [mitochondria]

2001. MAR07638
   H+ [cytosol] → H+ [mitochondria]
   Genes: SLC25A14 or UCP1 or SLC25A27 or UCP3 or UCP2
   MetaNetX MNXR100765 Closed in the default model.

2002. MAR07708
   glyoxalate [cytosol] → glyoxalate [mitochondria]
   MetaNetX MNXR100306 Closed in the default model.

2003. MAR07757
   succinyl-CoA [cytosol] + H+ [inner mitochondria] → H+ [mitochondria] + succinyl-CoA [mitochondria]
   Genes: DBI

2004. MAR07769
   SAH [cytosol] + SAM [mitochondria] ⇌ SAH [mitochondria] + SAM [cytosol]
   Genes: SLC25A26
   Evidence: PMID 14674884
   MetaNetX MNXR95811

2005. MAR07833
   ATP [mitochondria] + dTTP [cytosol] → ATP [cytosol] + dTTP [mitochondria]
   Genes: SLC25A19
   MetaNetX MNXR97657

2006. MAR07834
   ADP [mitochondria] + dTTP [cytosol] → ADP [cytosol] + dTTP [mitochondria]
   Genes: SLC25A19
   MetaNetX MNXR97658

2007. MAR07845
   ADP [mitochondria] + dCTP [cytosol] → ADP [cytosol] + dCTP [mitochondria]
   Genes: SLC25A19
   MetaNetX MNXR97668

2008. MAR07846
   ATP [mitochondria] + dCTP [cytosol] → ATP [cytosol] + dCTP [mitochondria]
   Genes: SLC25A19
   MetaNetX MNXR97669

2009. MAR07914
   10-formyl-THF-glu(5) [mitochondria] → 10-formyl-THF-glu(5) [cytosol]
   MetaNetX MNXR94668 Closed in the default model.

2010. MAR07915
   10-formyl-THF-glu(5) [cytosol] → 10-formyl-THF-glu(5) [lysosome]
   MetaNetX MNXR94668 Closed in the default model.

2011. MAR07917
   10-formyl-THF-glu(6) [mitochondria] → 10-formyl-THF-glu(6) [cytosol]
   MetaNetX MNXR94669 Closed in the default model.

2012. MAR07918
   10-formyl-THF-glu(6) [cytosol] → 10-formyl-THF-glu(6) [lysosome]
   MetaNetX MNXR94669 Closed in the default model.

2013. MAR07923
   10-formyl-THF-glu(7) [mitochondria] → 10-formyl-THF-glu(7) [cytosol]
   MetaNetX MNXR94670

2014. MAR07924
   10-formyl-THF-glu(7) [cytosol] → 10-formyl-THF-glu(7) [lysosome]
   MetaNetX MNXR94670

2015. MAR07995
   vitamin D2 [cytosol] ⇌ vitamin D2 [mitochondria]
   MetaNetX MNXR105201

2016. MAR07998
   25-hydroxyvitamin D2 [cytosol] ⇌ 25-hydroxyvitamin D2 [mitochondria]

2017. MAR08000
   (24R)-24,25-dihydroxycalciol [mitochondria] → (24R)-24,25-dihydroxycalciol [cytosol] Closed in the default model.

2018. MAR08007
   (24R)-24,25-dihydroxycalciol [cytosol] → (24R)-24,25-dihydroxycalciol [extracellular] Closed in the default model.

2019. MAR08001
   24R,25-dihyoxyvitamin D2 [mitochondria] → 24R,25-dihyoxyvitamin D2 [cytosol]

2020. MAR08002
   24R,25-dihyoxyvitamin D2 [cytosol] → 24R,25-dihyoxyvitamin D2 [extracellular]

2021. MAR08009
   calcidiol [cytosol] ⇌ calcidiol [mitochondria]

2022. MAR08089
   L-3-amino-isobutanoate [mitochondria] → L-3-amino-isobutanoate [cytosol]
   Genes: ABAT

2023. MAR08090
   L-3-amino-isobutanoate [cytosol] → L-3-amino-isobutanoate [extracellular]
   MetaNetX MNXR94853 Closed in the default model.

2024. 3-Amino-Isobutyrate Transport, Sodium Symport (MAR11571)
   L-3-amino-isobutanoate [extracellular] + 2 Na+ [extracellular] ⇌ L-3-amino-isobutanoate [cytosol] + 2 Na+ [cytosol]
   Evidence: PMID 21501141, 15058382, 18195088

2025. 3-Amino-Isobutyrate Transport, Proton Symport (MAR11646)
   H+ [extracellular] + L-3-amino-isobutanoate [extracellular] → H+ [cytosol] + L-3-amino-isobutanoate [cytosol]
   Evidence: PMID 21501141, 15058382, 18195088 Closed in the default model.

2026. MAR08120
   pentaglutamyl-folate(THF) [mitochondria] → pentaglutamyl-folate(THF) [cytosol]
   MetaNetX MNXR95093 Closed in the default model.

2027. MAR08119
   pentaglutamyl-folate(THF) [cytosol] → pentaglutamyl-folate(THF) [lysosome]
   MetaNetX MNXR95093 Closed in the default model.

2028. MAR08122
   hexaglutamyl-folate(DHF) [mitochondria] → hexaglutamyl-folate(DHF) [cytosol]
   MetaNetX MNXR95096 Closed in the default model.

2029. MAR08121
   hexaglutamyl-folate(DHF) [cytosol] → hexaglutamyl-folate(DHF) [lysosome]
   MetaNetX MNXR95096 Closed in the default model.

2030. MAR08124
   hexaglutamyl-folate(THF) [mitochondria] → hexaglutamyl-folate(THF) [cytosol]
   MetaNetX MNXR95105 Closed in the default model.

2031. MAR08123
   hexaglutamyl-folate(THF) [cytosol] → hexaglutamyl-folate(THF) [lysosome]
   MetaNetX MNXR95105 Closed in the default model.

2032. MAR08126
   heptaglutamyl-folate(DHF) [mitochondria] → heptaglutamyl-folate(DHF) [cytosol]
   MetaNetX MNXR95109 Closed in the default model.

2033. MAR08125
   heptaglutamyl-folate(DHF) [cytosol] → heptaglutamyl-folate(DHF) [lysosome]
   MetaNetX MNXR95109

2034. MAR08128
   heptaglutamyl-folate(THF) [mitochondria] → heptaglutamyl-folate(THF) [cytosol]
   MetaNetX MNXR95112 Closed in the default model.

2035. MAR08127
   heptaglutamyl-folate(THF) [cytosol] → heptaglutamyl-folate(THF) [lysosome]
   MetaNetX MNXR95112

2036. MAR08356
   acetaldehyde [cytosol] ⇌ acetaldehyde [mitochondria]
   MetaNetX MNXR95212

2037. MAR08411
   O2- [cytosol] → O2- [mitochondria]
   MetaNetX MNXR102089 Closed in the default model.

2038. MAR08505
   lactaldehyde [cytosol] ⇌ lactaldehyde [mitochondria]

2039. MAR08510
   (R)-S-lactoylglutathione [cytosol] ⇌ (R)-S-lactoylglutathione [mitochondria]

2040. MAR08562
   indole-3-acetaldehyde [cytosol] ⇌ indole-3-acetaldehyde [mitochondria]

2041. MAR08614
   cob(II)alamin [cytosol] → cob(II)alamin [mitochondria]
   Genes: MMAA
   MetaNetX MNXR96476

2042. MAR08627
   N-acetyl-L-aspartate [mitochondria] → N-acetyl-L-aspartate [cytosol]
   MetaNetX MNXR101807 Closed in the default model.

2043. Transport of N-Acetyl-L-Aspartate (MAR10390)
   3 Na+ [cytosol] + N-acetyl-L-aspartate [cytosol] → 3 Na+ [extracellular] + N-acetyl-L-aspartate [extracellular]
   Evidence: PMID 15836629 Closed in the default model.

2044. MAR08680
   corticosterone [cytosol] → corticosterone [mitochondria]
   MetaNetX MNXR96918 Closed in the default model.

2045. MAR08776
   hydroxypyruvate [cytosol] ⇌ hydroxypyruvate [mitochondria]

2046. MAR08848
   thiocyanate [mitochondria] → thiocyanate [cytosol]
   MetaNetX MNXR104749

2047. MAR06514
   thiocyanate [cytosol] ⇌ thiocyanate [extracellular]

2048. MAR09174
   itaconate [cytosol] → itaconate [mitochondria] Closed in the default model.

2049. MAR09194
   agmatine [cytosol] ⇌ agmatine [mitochondria]

2050. MAR09675
   glycolate [mitochondria] ⇌ glycolate [cytosol]
   Rhea 29450, 29447

2051. MAR07705
   glycolate [cytosol] → glycolate [peroxisome]
   MetaNetX MNXR100333 Closed in the default model.

2052. Diffusion of Glycolate (MAR10360)
   glycolate [cytosol] ⇌ glycolate [extracellular]
   Rhea 29450, 29447; MetaNetX MNXR100333

2053. MAR09676
   indoleacetate [mitochondria] ⇌ indoleacetate [cytosol]

2054. Transport of Indole-3-Acetate (MAR10378)
   indoleacetate [cytosol] ⇌ indoleacetate [extracellular]

2055. MAR09677
   L-1-pyrroline-3-hydroxy-5-carboxylate [mitochondria] → L-1-pyrroline-3-hydroxy-5-carboxylate [cytosol] Closed in the default model.

2056. MAR01135
   20-COOH-LTB4 [cytosol] ⇌ 20-COOH-LTB4 [peroxisome]

2057. MAR01144
   5-oxo-6-trans-LTB4 [cytosol] ⇌ 5-oxo-6-trans-LTB4 [peroxisome]

2058. MAR01172
   3-oxo-10(R)-hydroxy-octadeca-(6E,8E,12Z)-trienoate [cytosol] ⇌ 3-oxo-10(R)-hydroxy-octadeca-(6E,8E,12Z)-trienoate [peroxisome]

2059. MAR01188
   5-oxo-(6E)-12-epi-LTB4 [cytosol] ⇌ 5-oxo-(6E)-12-epi-LTB4 [peroxisome]

2060. MAR01214
   3-oxo-10(S)-hydroxy-octadeca-(6E,8E,12Z)-trienoate [cytosol] ⇌ 3-oxo-10(S)-hydroxy-octadeca-(6E,8E,12Z)-trienoate [peroxisome]

2061. MAR01242
   20-COOH-10,11-dihydro-LTB4 [cytosol] ⇌ 20-COOH-10,11-dihydro-LTB4 [peroxisome]

2062. MAR01268
   10,11-dihydro-LTB4-CoA [cytosol] → 10,11-dihydro-LTB4-CoA [peroxisome] Closed in the default model.

2063. MAR01283
   10,11-dihydro-12-epi-LTB4 [cytosol] → 10,11-dihydro-12-epi-LTB4 [peroxisome] Closed in the default model.

2064. MAR01443
   (R)-mevalonate [cytosol] ⇌ (R)-mevalonate [peroxisome]
   Genes: SLC16A1
   Evidence: PMID 17180682
   MetaNetX MNXR105406

2065. MAR02067
   estrone-2,3-quinone [cytosol] ⇌ estrone-2,3-quinone [peroxisome]

2066. MAR02082
   estrone-3,4-quinone [cytosol] ⇌ estrone-3,4-quinone [peroxisome]

2067. MAR02093
   17beta-estradiol-3,4-quinone [cytosol] ⇌ 17beta-estradiol-3,4-quinone [peroxisome]

2068. MAR02104
   17beta-estradiol-2,3-quinone [cytosol] ⇌ 17beta-estradiol-2,3-quinone [peroxisome]

2069. MAR02407
   (6Z,9Z,12Z,15Z,18Z)-tetracosapentaenoyl-CoA [cytosol] ⇌ (6Z,9Z,12Z,15Z,18Z)-tetracosapentaenoyl-CoA [peroxisome]
   Genes: ABCD1

2070. MAR02509
   (6Z,9Z,12Z,15Z,18Z,21Z)-tetracosahexaenoyl-CoA [cytosol] ⇌ (6Z,9Z,12Z,15Z,18Z,21Z)-tetracosahexaenoyl-CoA [peroxisome]
   Genes: ABCD1

2071. MAR02547
   5-oxo-EPE [cytosol] ⇌ 5-oxo-EPE [peroxisome]

2072. MAR03008
   ATP [cytosol] + H2O [cytosol] + propanoyl-CoA [cytosol] → ADP [cytosol] + H+ [cytosol] + Pi [cytosol] + propanoyl-CoA [peroxisome]
   Genes: IDH3G or PDZD4 or ABCD1 or SLC6A8 or PNCK or DUSP9 or SSR4 or SRPK3 or BCAP31 or PLXNB3 or L1CAM
   Evidence: PMID 18619829
   MetaNetX MNXR106312 Closed in the default model.

2073. MAR03017
   (13Z)-eicosenoyl-CoA [cytosol] + ATP [cytosol] + H2O [cytosol] → (13Z)-eicosenoyl-CoA [peroxisome] + ADP [cytosol] + H+ [cytosol] + Pi [cytosol]
   Genes: IDH3G or PDZD4 or ABCD1 or SLC6A8 or PNCK or DUSP9 or SSR4 or SRPK3 or BCAP31 or PLXNB3 or L1CAM
   Evidence: PMID 18619829

2074. MAR03018
   tricosanoyl-CoA [cytosol] ⇌ tricosanoyl-CoA [peroxisome]
   Genes: ABCD1

2075. MAR03020
   (15Z)-tetracosenoyl-CoA [cytosol] → (15Z)-tetracosenoyl-CoA [peroxisome]
   Genes: ABCD1

2076. MAR03021
   12,15,18,21-tetracosatetraenoyl-CoA [cytosol] ⇌ 12,15,18,21-tetracosatetraenoyl-CoA [peroxisome]
   Genes: ABCD1

2077. MAR03022
   hexacosanoyl-CoA [cytosol] ⇌ hexacosanoyl-CoA [peroxisome]
   Genes: ABCD1
   Evidence: PMID 18757502
   MetaNetX MNXR124347

2078. MAR03023
   hexacosenoyl-CoA [cytosol] → hexacosenoyl-CoA [peroxisome]
   Genes: ABCD1

2079. MAR03024
   (9Z,12Z,15Z,18Z,21Z)-tetracosapentaenoyl-CoA [cytosol] ⇌ (9Z,12Z,15Z,18Z,21Z)-tetracosapentaenoyl-CoA [peroxisome]
   Genes: ABCD1

2080. MAR03025
   (9Z,12Z,15Z,18Z)-tetracosatetraenoyl-CoA [cytosol] ⇌ (9Z,12Z,15Z,18Z)-tetracosatetraenoyl-CoA [peroxisome]
   Genes: ABCD1

2081. MAR03473
   AMP [peroxisome] + ATP [cytosol] → AMP [cytosol] + ATP [peroxisome]
   Genes: SLC25A17
   Evidence: PMID 16756494, 9874197, 12445829, 14598172, 18406340, 9759482
   MetaNetX MNXR96124

2082. MAR03947
   H2O2 [cytosol] → H2O2 [peroxisome]
   MetaNetX MNXR98640 Closed in the default model.

2083. MAR03948
   isopentenyl-pPP [cytosol] ⇌ isopentenyl-pPP [peroxisome]

2084. MAR04469
   hydroxypyruvate [cytosol] → hydroxypyruvate [peroxisome]
   MetaNetX MNXR100702 Closed in the default model.

2085. MAR04890
   H2O [cytosol] ⇌ H2O [peroxisome]
   Evidence: PMID 3888072, 4684694
   Rhea 29670, 29667; MetaNetX MNXR98641

2086. MAR04900
   O2 [cytosol] ⇌ O2 [peroxisome]
   MetaNetX MNXR102090

2087. MAR04908
   ADP [cytosol] + ATP [peroxisome] ⇌ ADP [peroxisome] + ATP [cytosol]
   Genes: NME1-NME2 or NME3 or NME4 or NME5 or NME7 or AK9 or NME6 or NME1 or NME2
   Evidence: PMID 1459, 18406340, 8132483, 14598172
   Rhea 35002, 34999; KEGG R00124; MetaNetX MNXR96123

2088. MAR04915
   CoA [cytosol] → CoA [peroxisome]
   Evidence: PMID 14598172
   MetaNetX MNXR96815 Closed in the default model.

2089. MAR04924
   CO2 [cytosol] ⇌ CO2 [peroxisome]
   Evidence: PMID 3888072, 911815
   MetaNetX MNXR96810

2090. MAR04945
   formyl-CoA [cytosol] ⇌ formyl-CoA [peroxisome]
   Evidence: PMID 11300510, 16171773, 18288723, 3768436, 911815

2091. MAR05344
   H+ [cytosol] + Pi [cytosol] → H+ [peroxisome] + Pi [peroxisome]
   Evidence: PMID 8691743
   Rhea 29942, 29939; MetaNetX MNXR102871 Closed in the default model.

2092. MAR05346
   PPi [cytosol] ⇌ PPi [peroxisome]
   Evidence: PMID 3031070, 6253473
   MetaNetX MNXR103112

2093. MAR05362
   propanoyl-CoA [cytosol] → propanoyl-CoA [peroxisome]
   MetaNetX MNXR103102 Closed in the default model.

2094. MAR05453
   Na+ [cytosol] → Na+ [peroxisome]
   MetaNetX MNXR101804 Closed in the default model.

2095. MAR07590
   acylglycerone-phosphate [cytosol] ⇌ acylglycerone-phosphate [peroxisome]
   MetaNetX MNXR95448

2096. MAR07596
   alkyl-glycerone-3-phosphate [cytosol] ⇌ alkyl-glycerone-3-phosphate [peroxisome]
   MetaNetX MNXR95616

2097. MAR07707
   glyoxalate [cytosol] → glyoxalate [peroxisome]
   MetaNetX MNXR100306 Closed in the default model.

2098. MAR07771
   NAD+ [peroxisome] → NAD+ [cytosol]
   MetaNetX MNXR101881 Closed in the default model.

2099. MAR07775
   NADH [cytosol] → NADH [peroxisome]
   MetaNetX MNXR101881 Closed in the default model.

2100. MAR07777
   NADP+ [peroxisome] → NADP+ [cytosol]
   MetaNetX MNXR101896

2101. MAR07779
   NADPH [cytosol] → NADPH [peroxisome]
   MetaNetX MNXR101894

2102. MAR07782
   ADP [cytosol] → ADP [peroxisome]
   MetaNetX MNXR95484 Closed in the default model.

2103. MAR07783
   AMP [cytosol] → AMP [peroxisome]
   MetaNetX MNXR95830 Closed in the default model.

2104. MAR07785
   ATP [cytosol] → ATP [peroxisome]
   MetaNetX MNXR96140 Closed in the default model.

2105. MAR07788
   FADH2 [cytosol] → FADH2 [peroxisome]
   MetaNetX MNXR99212 Closed in the default model.

2106. MAR07790
   FAD [cytosol] → FAD [peroxisome]
   MetaNetX MNXR99217 Closed in the default model.

2107. MAR08020
   1-piperideine-6-carboxylate [cytosol] → 1-piperideine-6-carboxylate [peroxisome]
   MetaNetX MNXR104832 Closed in the default model.

2108. MAR08359
   acetaldehyde [cytosol] ⇌ acetaldehyde [peroxisome]
   MetaNetX MNXR95212

2109. MAR08414
   O2- [cytosol] ⇌ O2- [peroxisome]
   MetaNetX MNXR102089

2110. MAR08754
   hypoxanthine [cytosol] → hypoxanthine [peroxisome]
   MetaNetX MNXR100749 Closed in the default model.

2111. MAR08756
   ethanol [cytosol] ⇌ ethanol [peroxisome]
   Rhea 35270, 35267

2112. MAR08860
   urate [peroxisome] → urate [cytosol]
   MetaNetX MNXR105145 Closed in the default model.

2113. MAR08926
   NH3 [cytosol] ⇌ NH3 [peroxisome]
   MetaNetX MNXR101950

2114. MAR09181
   D-arginine [cytosol] ⇌ D-arginine [peroxisome]

2115. MAR09679
   acetate [peroxisome] → acetate [cytosol]
   Rhea 27817, 27814 Closed in the default model.

2116. MAR09680
   OAA [peroxisome] ⇌ OAA [cytosol]

2117. Transport of Oxaloacetate, Proton Symport (MAR10392)
   H+ [cytosol] + OAA [cytosol] → H+ [extracellular] + OAA [extracellular]
   Evidence: PMID 10722937
   MetaNetX MNXR102100 Closed in the default model.

2118. MAR01090
   acetyl-CoA [cytosol] ⇌ acetyl-CoA [nucleus]
   MetaNetX MNXR95223

2119. MAR01095
   H+ [cytosol] → H+ [nucleus]
   Rhea 34982, 34979 Closed in the default model.

2120. MAR04274
   deamido-NAD [cytosol] ⇌ deamido-NAD [nucleus]
   MetaNetX MNXR97625

2121. MAR04277
   NH3 [cytosol] ⇌ NH3 [nucleus]
   MetaNetX MNXR101950

2122. MAR04535
   CMP-N-acetylneuraminate [cytosol] ⇌ CMP-N-acetylneuraminate [nucleus]
   Genes: SLC35A1
   MetaNetX MNXR96802

2123. MAR04893
   H2O [cytosol] ⇌ H2O [nucleus]
   Rhea 29670, 29667; MetaNetX MNXR98641

2124. MAR04904
   O2 [cytosol] ⇌ O2 [nucleus]

2125. MAR04916
   CoA [cytosol] ⇌ CoA [nucleus]
   Evidence: PMID 14598172

2126. MAR05422
   PPi [cytosol] ⇌ PPi [nucleus]
   MetaNetX MNXR103112

2127. MAR05423
   CTP [cytosol] ⇌ CTP [nucleus]
   MetaNetX MNXR96946

2128. MAR06617
   thioredoxin [cytosol] ⇌ thioredoxin [nucleus]

2129. MAR06619
   oxidized thioredoxin [cytosol] ⇌ oxidized thioredoxin [nucleus]

2130. MAR07653
   5-pp-inspP5 [cytosol] → 5-pp-inspP5 [nucleus]
   MetaNetX MNXR103117 Closed in the default model.

2131. MAR07664
   biocytin [cytosol] ⇌ biocytin [nucleus]
   MetaNetX MNXR96263

2132. MAR07712
   AMP [cytosol] → AMP [nucleus] Closed in the default model.

2133. MAR07763
   H2O2 [cytosol] ⇌ H2O2 [nucleus]
   MetaNetX MNXR98640

2134. MAR07764
   Pi [cytosol] ⇌ Pi [nucleus]
   Rhea 32826, 32823; MetaNetX MNXR102871

2135. MAR07765
   SAM [cytosol] ⇌ SAM [nucleus]
   MetaNetX MNXR95809

2136. MAR07767
   SAH [cytosol] ⇌ SAH [nucleus]
   MetaNetX MNXR95626

2137. MAR07773
   NAD+ [cytosol] ⇌ NAD+ [nucleus]
   MetaNetX MNXR101900

2138. MAR07786
   ATP [cytosol] ⇌ ATP [nucleus]
   MetaNetX MNXR96140

2139. MAR07792
   GTP [cytosol] ⇌ GTP [nucleus]
   MetaNetX MNXR100462

2140. MAR07795
   ITP [cytosol] → ITP [nucleus]
   MetaNetX MNXR100893 Closed in the default model.

2141. MAR07796
   UTP [cytosol] ⇌ UTP [nucleus]
   Genes: (NUP160 and NUP133 and NUP37 and NUP98 and NUP107 and NUP43 and NUP85) or NUP50 or NUP188 or NUP93 or NUP88 or NUP155 or NUP153 or NUP214 or NUP210 or NUP42 or NUP54 or NUP58 or NUP210L or RANBP2 or NUP205 or NUP35 or NUP62CL or NUP62 or LENG9

2142. MAR07855
   dITP [cytosol] → dITP [nucleus]
   MetaNetX MNXR97482 Closed in the default model.

2143. MAR07857
   dTTP [cytosol] → dTTP [nucleus]
   MetaNetX MNXR97810 Closed in the default model.

2144. MAR07860
   dCTP [cytosol] ⇌ dCTP [nucleus]
   MetaNetX MNXR97205

2145. MAR07877
   dIDP [cytosol] → dIDP [nucleus]
   MetaNetX MNXR97458 Closed in the default model.

2146. MAR08024
   [protein]-L-lysine [cytosol] → [protein]-L-lysine [nucleus]
   MetaNetX MNXR102489 Closed in the default model.

2147. MAR08028
   [protein]-N6,N6,N6-trimethyl-L-lysine [nucleus] → [protein]-N6,N6,N6-trimethyl-L-lysine [endoplasmic reticulum]
   MetaNetX MNXR102039

2148. MAR08082
   cGMP [cytosol] → cGMP [nucleus]
   MetaNetX MNXR94849 Closed in the default model.

2149. MAR08412
   O2- [cytosol] ⇌ O2- [nucleus]
   MetaNetX MNXR102089

2150. MAR08639
   DNA [cytosol] ⇌ DNA [nucleus]
   Genes: NUP160 and TPR and NDC1 and NUP133 and NUP37 and SEH1L and NUP50 and AAAS and NUP188 and RAE1 and NUP93 and NUP88 and NUP98 and NUP107 and NUP155 and GLE1 and NUP43 and NUP153 and NUP85 and NUP214 and NUP210 and NUP42 and NUP54 and NUP58 and RANBP2 and AHCTF1 and NUP205 and SEC13 and DDX19B and NUP35 and POM121 and NUP62

2151. MAR08789
   nicotinamide D-ribonucleotide [cytosol] ⇌ nicotinamide D-ribonucleotide [nucleus]
   MetaNetX MNXR101972

2152. MAR08837
   phosphatidylinositol-4,5-bisphosphate [cytosol] → phosphatidylinositol-4,5-bisphosphate [nucleus]
   MetaNetX MNXR102332 Closed in the default model.

2153. MAR08838
   1-phosphatidyl-1D-myo-inositol-4-phosphate [cytosol] → 1-phosphatidyl-1D-myo-inositol-4-phosphate [nucleus]
   MetaNetX MNXR102334 Closed in the default model.

2154. MAR08839
   1D-myo-inositol-1,3,4,5,6-pentakisphosphate [cytosol] → 1D-myo-inositol-1,3,4,5,6-pentakisphosphate [nucleus]
   MetaNetX MNXR101557 Closed in the default model.

2155. MAR08840
   1D-myo-inositol-1,3,4,6-tetrakisphosphate [cytosol] → 1D-myo-inositol-1,3,4,6-tetrakisphosphate [nucleus]
   MetaNetX MNXR101559 Closed in the default model.

2156. MAR08841
   1D-myo-inositol-1,4-bisphosphate [cytosol] ⇌ 1D-myo-inositol-1,4-bisphosphate [nucleus]
   MetaNetX MNXR101569

2157. MAR08842
   inositol-1-phosphate [cytosol] ⇌ inositol-1-phosphate [nucleus]

2158. MAR08843
   myo-inositol-hexakisphosphate [cytosol] → myo-inositol-hexakisphosphate [nucleus]
   MetaNetX MNXR101585 Closed in the default model.

2159. MAR08844
   1D-myo-inositol-bisdiphosphate-tetrakisphosphate [cytosol] → 1D-myo-inositol-bisdiphosphate-tetrakisphosphate [nucleus]
   MetaNetX MNXR101585 Closed in the default model.

2160. MAR08845
   triphosphate [cytosol] ⇌ triphosphate [nucleus]
   MetaNetX MNXR103133

2161. MAR08909
   IDP [cytosol] → IDP [nucleus]
   MetaNetX MNXR100809 Closed in the default model.

2162. MAR09673
   tetrahydrobiopterin [nucleus] ⇌ tetrahydrobiopterin [cytosol]

2163. Transport of 5,6,7,8-Tetrahydrobiopterin (MAR10489)
   tetrahydrobiopterin [cytosol] ⇌ tetrahydrobiopterin [extracellular]
   Evidence: PMID 24870542

2164. MAR09674
   1,2-diacylglycerol-LD-TAG pool [nucleus] → 1,2-diacylglycerol-LD-TAG pool [cytosol] Closed in the default model.

2165. Diacylglycerol Transport (MAR00142), EC 2.7.1.107
   1,2-diacylglycerol-LD-TAG pool [extracellular] ⇌ 1,2-diacylglycerol-LD-TAG pool [cytosol]
   MetaNetX MNXR97133